A KEGG organism pathway
Organism: Candidatus Nitrosoglobus terrae (Prokaryotes > Bacteria > other Gammaproteobacteria > Nitrosoglobus)
Projected from a reference pathway through KEGG orthologs, so not all of it need apply to this organism.

Reaction sequence 1
1. ADP => dADP. dADP + Thioredoxin disulfide + H2O <=> Thioredoxin + ADP (R02017, EC 1.17.4.1). Catalysed by ribonucleoside-diphosphate reductase alpha chain: TAO_1537; ribonucleoside-diphosphate reductase beta chain: TAO_1538.
2. dADP <=> dATP. ATP + dADP <=> ADP + dATP (R01137, EC 2.7.4.6). Catalysed by nucleoside-diphosphate kinase: TAO_1413.
3. New starting compound: GDP => dGDP. dGDP + Thioredoxin disulfide + H2O <=> GDP + Thioredoxin (R02019, EC 1.17.4.1). Catalysed by ribonucleoside-diphosphate reductase alpha chain: TAO_1537; ribonucleoside-diphosphate reductase beta chain: TAO_1538.
4. dGDP <=> dGTP. ATP + dGDP <=> ADP + dGTP (R01857, EC 2.7.4.6). Catalysed by nucleoside-diphosphate kinase: TAO_1413.
5. New starting compound: CDP => dCDP. dCDP + Thioredoxin disulfide + H2O <=> Thioredoxin + CDP (R02024, EC 1.17.4.1). Catalysed by ribonucleoside-diphosphate reductase alpha chain: TAO_1537; ribonucleoside-diphosphate reductase beta chain: TAO_1538.
6. dCDP <=> dCTP. ATP + dCDP <=> ADP + dCTP (R02326, EC 2.7.4.6). Catalysed by nucleoside-diphosphate kinase: TAO_1413.
7. New starting compound: UDP <=> dUDP. dUDP + Thioredoxin disulfide + H2O <=> Thioredoxin + UDP (R02018, EC 1.17.4.1). Catalysed by ribonucleoside-diphosphate reductase alpha chain: TAO_1537; ribonucleoside-diphosphate reductase beta chain: TAO_1538.
8. dUDP <=> dUTP. ATP + dUDP <=> ADP + dUTP (R02331, EC 2.7.4.6). Catalysed by nucleoside-diphosphate kinase: TAO_1413.

Reaction sequence 2
1. UDP <=> dUDP. Reaction R02018 (TAO_1537, TAO_1538), as in step 7 of reaction sequence 1.
2. dUDP <=> dUTP. Reaction R02331 (TAO_1413), as in step 8 of reaction sequence 1.
3. dUTP => dUMP. dUTP + H2O <=> dUMP + Diphosphate (R02100, EC 3.6.1.23). Catalysed by dUTP diphosphatase: TAO_0065.
4. dUMP => dTMP. dUMP + 5,10-Methylenetetrahydrofolate <=> Dihydrofolate + dTMP (R02101, EC 2.1.1.45). Catalysed by thymidylate synthase: TAO_1782.
5. dTMP => dTDP. ATP + dTMP <=> ADP + dTDP (R02094, EC 2.7.4.9). Catalysed by dTMP kinase: TAO_1040.
6. dTDP <=> dTTP. ATP + dTDP <=> ADP + dTTP (R02093, EC 2.7.4.6). Catalysed by nucleoside-diphosphate kinase: TAO_1413.

Reaction sequence 3
1. IMP => Xanthosine 5'-phosphate. IMP + NAD+ + H2O <=> Xanthosine 5'-phosphate + NADH + H+ (R01130, EC 1.1.1.205). Catalysed by IMP dehydrogenase: TAO_1703.
2. Xanthosine 5'-phosphate => GMP. ATP + Xanthosine 5'-phosphate + Ammonia <=> AMP + Diphosphate + GMP (R01230, EC 6.3.5.2). Catalysed by GMP synthase (glutamine-hydrolysing): TAO_1702. Alternatively: ATP + Xanthosine 5'-phosphate + L-Glutamine + H2O <=> AMP + Diphosphate + GMP + L-Glutamate (R01231, EC 6.3.5.2). Catalysed by GMP synthase (glutamine-hydrolysing): TAO_1702.
3. GMP <=> GDP. ATP + GMP <=> ADP + GDP (R00332, EC 2.7.4.8). Catalysed by guanylate kinase: TAO_0593.
4. GDP <=> GTP. ATP + GDP <=> ADP + GTP (R00330, EC 2.7.4.6). Catalysed by nucleoside-diphosphate kinase: TAO_1413.

Reaction sequence 4
1. UMP <=> UDP. ATP + UMP <=> ADP + UDP (R00158, EC 2.7.4.22). Catalysed by uridylate kinase: TAO_0713.
2. UDP <=> UTP. ATP + UDP <=> ADP + UTP (R00156, EC 2.7.4.6). Catalysed by nucleoside-diphosphate kinase: TAO_1413.
3. UTP => CTP. ATP + UTP + Ammonia <=> ADP + Orthophosphate + CTP (R00571, EC 6.3.4.2). Catalysed by CTP synthase: TAO_0915. Alternatively: ATP + UTP + L-Glutamine + H2O <=> ADP + Orthophosphate + CTP + L-Glutamate (R00573, EC 6.3.4.2). Catalysed by CTP synthase: TAO_0915.
4. CTP <=> CDP. ATP + CDP <=> ADP + CTP (R00570, EC 2.7.4.6). Catalysed by nucleoside-diphosphate kinase: TAO_1413.

Reaction sequence 5
1. IMP => N6-(1,2-Dicarboxyethyl)-AMP. GTP + IMP + L-Aspartate <=> GDP + Orthophosphate + N6-(1,2-Dicarboxyethyl)-AMP (R01135, EC 6.3.4.4). Catalysed by adenylosuccinate synthase: TAO_1671.
2. N6-(1,2-Dicarboxyethyl)-AMP => AMP. N6-(1,2-Dicarboxyethyl)-AMP <=> Fumarate + AMP (R01083, EC 4.3.2.2). Catalysed by adenylosuccinate lyase: TAO_1271.
3. AMP <=> ADP. ATP + AMP <=> 2 ADP (R00127, EC 2.7.4.3). Catalysed by adenylate kinase: TAO_0242.
4. ADP <=> ATP. ATP + NDP <=> ADP + Nucleoside triphosphate (R00331, EC 2.7.4.6). Catalysed by nucleoside-diphosphate kinase: TAO_1413.

Reaction sequence 6 (genes listed for only part of it)
1. AMP => IMP. Reaction R00181. No gene is listed for this step.
2. IMP => Inosine. IMP + H2O <=> Inosine + Orthophosphate (R01126, EC 3.1.3.5). Catalysed by 5'-nucleotidase: TAO_1295; 5'/3'-nucleotidase: TAO_0696.
3. From the substrate of step 1: AMP => Adenosine. AMP + H2O <=> Adenosine + Orthophosphate (R00183, EC 3.1.3.5). Catalysed by 5'-nucleotidase: TAO_1295; 5'/3'-nucleotidase: TAO_0696.
4. Adenosine => Inosine. Adenosine + H2O <=> Inosine + Ammonia (R01560, EC 3.5.4.4). Catalysed by purine-nucleoside/S-methyl-5'-thioadenosine phosphorylase / adenosine deaminase: TAO_1593.
5. Inosine <=> Hypoxanthine. Inosine + Orthophosphate <=> Hypoxanthine + alpha-D-Ribose 1-phosphate (R01863, EC 2.4.2.1). Catalysed by purine-nucleoside/S-methyl-5'-thioadenosine phosphorylase / adenosine deaminase: TAO_1593.
6. Hypoxanthine => Xanthine. Reaction R01768 or R01769. No gene is listed for this step.
7. Xanthine => Urate. Reaction R02103 or R02107. No gene is listed for this step.

Reaction sequence 7 (genes listed for only part of it)
1. GMP => Guanosine. GMP + H2O <=> Guanosine + Orthophosphate (R01227, EC 3.1.3.5). Catalysed by 5'-nucleotidase: TAO_1295; 5'/3'-nucleotidase: TAO_0696.
2. Guanosine <=> Guanine. Guanosine + Orthophosphate <=> Guanine + alpha-D-Ribose 1-phosphate (R02147, EC 2.4.2.1). Catalysed by purine-nucleoside/S-methyl-5'-thioadenosine phosphorylase / adenosine deaminase: TAO_1593.
3. Guanine => Xanthine. Reaction R01676. No gene is listed for this step.
4. Xanthine => Urate. Reaction R02103 or R02107. No gene is listed for this step.

Further reactions
- Adenine <=> AMP. AMP + Diphosphate <=> Adenine + 5-Phospho-alpha-D-ribose 1-diphosphate (R00190, EC 2.4.2.7). Catalysed by adenine phosphoribosyltransferase: TAO_0861.
- Hypoxanthine => IMP. IMP + Diphosphate <=> Hypoxanthine + 5-Phospho-alpha-D-ribose 1-diphosphate (R01132, EC 2.4.2.8). Catalysed by hypoxanthine phosphoribosyltransferase: TAO_0457.
- dGMP => Deoxyguanosine. dGMP + H2O <=> Deoxyguanosine + Orthophosphate (R01968, EC 3.1.3.5). Catalysed by 5'-nucleotidase: TAO_1295; 5'/3'-nucleotidase: TAO_0696.
- Guanine => GMP. GMP + Diphosphate <=> Guanine + 5-Phospho-alpha-D-ribose 1-diphosphate (R01229, EC 2.4.2.8). Catalysed by hypoxanthine phosphoribosyltransferase: TAO_0457.
- dGMP <=> dGDP. ATP + dGMP <=> ADP + dGDP (R02090, EC 2.7.4.8). Catalysed by guanylate kinase: TAO_0593.
- Uracil => UMP. UMP + Diphosphate <=> Uracil + 5-Phospho-alpha-D-ribose 1-diphosphate (R00966, EC 2.4.2.9). Catalysed by pyrimidine operon attenuation protein / uracil phosphoribosyltransferase: TAO_0144.
- UMP => Uridine. UMP + H2O <=> Uridine + Orthophosphate (R00963, EC 3.1.3.5). Catalysed by 5'-nucleotidase: TAO_1295; 5'/3'-nucleotidase: TAO_0696.
- CMP => Cytidine. CMP + H2O <=> Cytidine + Orthophosphate (R00511, EC 3.1.3.5). Catalysed by 5'-nucleotidase: TAO_1295; 5'/3'-nucleotidase: TAO_0696.
- CMP <=> CDP. ATP + CMP <=> ADP + CDP (R00512, EC 2.7.4.25). Catalysed by CMP/dCMP kinase: TAO_0871.
- dUMP => dUDP. ATP + dUMP <=> ADP + dUDP (R02098, EC 2.7.4.9). Catalysed by dTMP kinase: TAO_1040.
- dUMP => Deoxyuridine. dUMP + H2O <=> Deoxyuridine + Orthophosphate (R02102, EC 3.1.3.5). Catalysed by 5'-nucleotidase: TAO_1295; 5'/3'-nucleotidase: TAO_0696.
- dCMP => Deoxycytidine. dCMP + H2O <=> Deoxycytidine + Orthophosphate (R01664, EC 3.1.3.5). Catalysed by 5'-nucleotidase: TAO_1295; 5'/3'-nucleotidase: TAO_0696.
- dCMP <=> dCDP. ATP + dCMP <=> ADP + dCDP (R01665, EC 2.7.4.25). Catalysed by CMP/dCMP kinase: TAO_0871.
- dCTP => dUTP. dCTP + H2O <=> dUTP + Ammonia (R02325, EC 3.5.4.13). Catalysed by dCTP deaminase: TAO_1442.
- dTMP => Thymidine. dTMP + H2O <=> Thymidine + Orthophosphate (R01569, EC 3.1.3.5). Catalysed by 5'-nucleotidase: TAO_1295; 5'/3'-nucleotidase: TAO_0696.
- dTTP => dTMP. dTTP + H2O <=> dTMP + Diphosphate (R11323, EC 3.6.1.9, 3.6.1.-). Catalysed by nucleoside triphosphate diphosphatase: TAO_0925; nucleoside triphosphate pyrophosphatase: TAO_0537.
- Adenosine <=> AMP. ATP + Adenosine <=> ADP + AMP (R00185, EC 2.7.1.20). Catalysed by adenosine kinase: TAO_0423.
- Adenosine <=> Adenine. Adenosine + Orthophosphate <=> Adenine + alpha-D-Ribose 1-phosphate (R01561, EC 2.4.2.1). Catalysed by purine-nucleoside/S-methyl-5'-thioadenosine phosphorylase / adenosine deaminase: TAO_1593.
- Xanthine => Xanthosine 5'-phosphate. Xanthosine 5'-phosphate + Diphosphate <=> Xanthine + 5-Phospho-alpha-D-ribose 1-diphosphate (R02142, EC 2.4.2.8). Catalysed by hypoxanthine phosphoribosyltransferase: TAO_0457.
- Xanthosine 5'-phosphate => Xanthosine. Xanthosine 5'-phosphate + H2O <=> Xanthosine + Orthophosphate (R02719, EC 3.1.3.5). Catalysed by 5'-nucleotidase: TAO_1295; 5'/3'-nucleotidase: TAO_0696.
- ATP => AMP. ATP + H2O <=> AMP + Diphosphate (R00087, EC 3.6.1.9). Catalysed by nucleoside triphosphate diphosphatase: TAO_0925.
- GTP => GMP. GTP + H2O <=> GMP + Diphosphate (R00426, EC 3.6.1.9). Catalysed by nucleoside triphosphate diphosphatase: TAO_0925.
- UTP => UMP. UTP + H2O <=> UMP + Diphosphate (R00662, EC 3.6.1.9, 3.6.1.-). Catalysed by nucleoside triphosphate diphosphatase: TAO_0925; nucleoside triphosphate pyrophosphatase: TAO_0537.
- CTP => CMP. CTP + H2O <=> CMP + Diphosphate (R00515, EC 3.6.1.9, 3.6.1.-). Catalysed by nucleoside triphosphate diphosphatase: TAO_0925; nucleoside triphosphate pyrophosphatase: TAO_0537.
- XTP => Xanthosine 5'-phosphate. XTP + H2O <=> Xanthosine 5'-phosphate + Diphosphate (R02720, EC 3.6.1.66). Catalysed by XTP/dITP diphosphohydrolase: TAO_1473.
- dIDP <=> dITP. ATP + dIDP <=> ADP + dITP (R03530, EC 2.7.4.6). Catalysed by nucleoside-diphosphate kinase: TAO_1413.
- dITP => 2'-Deoxyinosine 5'-phosphate. dITP + H2O <=> 2'-Deoxyinosine 5'-phosphate + Diphosphate (R03531, EC 3.6.1.66). Catalysed by XTP/dITP diphosphohydrolase: TAO_1473.
- 2'-Deoxyinosine 5'-phosphate => Deoxyinosine. 2'-Deoxyinosine 5'-phosphate + H2O <=> Deoxyinosine + Orthophosphate (R12958, EC 3.1.3.5). Catalysed by 5'-nucleotidase: TAO_1295; 5'/3'-nucleotidase: TAO_0696.
- IDP <=> ITP. ATP + IDP <=> ADP + ITP (R00722, EC 2.7.4.6). Catalysed by nucleoside-diphosphate kinase: TAO_1413.
- dAMP <=> dADP. ATP + dAMP <=> ADP + dADP (R01547, EC 2.7.4.3). Catalysed by adenylate kinase: TAO_0242.
- dAMP => Deoxyadenosine. dAMP + H2O <=> Deoxyadenosine + Orthophosphate (R02088, EC 3.1.3.5). Catalysed by 5'-nucleotidase: TAO_1295; 5'/3'-nucleotidase: TAO_0696.

The pathway described above: Nucleotide metabolism - Candidatus Nitrosoglobus terrae
KEGG pathway ntt01232
Class: Pathway map

Modules complete in this genome
- Adenine ribonucleotide biosynthesis, IMP => ADP,ATP (M00049)
- Guanine ribonucleotide biosynthesis, IMP => GDP,GTP (M00050)
- Pyrimidine ribonucleotide biosynthesis, UMP => UDP/UTP,CDP/CTP (M00052)
- Deoxyribonucleotide biosynthesis, ADP/GDP/CDP/UDP => dATP/dGTP/dCTP/dUTP (M00053)
- Pyrimidine deoxyribonucleotide biosynthesis, UDP => dTTP (M00938)
